One subsystem of KBase model GCF_001709315.1, a genome-scale metabolic model of Pantoea agglomerans: 13 reactions and 10 genes.
The model file names no subsystems; reactions are grouped by the subsystem or pathway that their identifiers have in BiGG, VMH, KEGG or MetaCyc, so a group may be only a fragment of its pathway.

- NADPH + H+ + 1-Hydroxy-2-methyl-2-butenyl 4-diphosphate -> H2O + NADP + DMAPP in the cytosol. dimethyallyl diphosphate:NADP+ oxidoreductase (EC 1.17.1.2), encoded by BEE12_RS10140.
- Isopentenyldiphosphate <-> DMAPP in the cytosol. Isopentenyl-diphosphate delta3-delta2-isomerase (EC 5.3.3.2), encoded by BEE12_RS12960.
- Isopentenyldiphosphate + DMAPP -> PPi + H+ + Geranyldiphosphate in the cytosol. Dimethylallyl-diphosphate:isopentenyl-diphosphate (EC 2.5.1.1), encoded by BEE12_RS11495 and BEE12_RS19690 and BEE12_RS09155.
- Isopentenyldiphosphate + Geranyldiphosphate -> PPi + H+ + Farnesyldiphosphate in the cytosol. Geranyl-diphosphate:isopentenyl-diphosphate geranyltrans-transferase (EC 2.5.1.10), encoded by BEE12_RS11495 and BEE12_RS19690 and BEE12_RS09155.
- Isopentenyldiphosphate + Farnesyldiphosphate -> PPi + H+ + Geranylgeranyl diphosphate in the cytosol. trans,trans-Farnesyl-diphosphate:isopentenyl-diphosphate farnesyltranstransferase (EC 2.5.1.29), encoded by BEE12_RS09155 or BEE12_RS19690.
- 8 Isopentenyldiphosphate + Farnesyldiphosphate <-> 8 PPi + 8 H+ + Bactoprenyl diphosphate in the cytosol. Undecaprenyl diphosphate synthase (EC 2.5.1.31), encoded by BEE12_RS10720.
- NADP + 2-C-methyl-D-erythritol4-phosphate <-> NADPH + H+ + 1-deoxy-D-xylulose5-phosphate in the cytosol. 1-Deoxy-D-xylulose-5-phosphate isomeroreductase (EC 1.1.1.267), encoded by BEE12_RS10715.
- NADH + H+ + 1-Hydroxy-2-methyl-2-butenyl 4-diphosphate -> H2O + NAD + DMAPP in the cytosol. 1-hydroxy-2-methyl-2-(E)-butenyl 4-diphosphate reductase (dmpp) (EC 1.17.1.2), encoded by BEE12_RS10140.
- NADH + H+ + 1-Hydroxy-2-methyl-2-butenyl 4-diphosphate -> H2O + NAD + Isopentenyldiphosphate in the cytosol. isopentenyl-diphosphate:NAD+ oxidoreductase (EC 1.17.1.2), encoded by BEE12_RS10140.
- CTP + 2-C-methyl-D-erythritol4-phosphate <-> PPi + 4--cytidine5-diphospho-2-C-methyl-D-erythritol in the cytosol. CTP: 2-C-Methyl-D-erythritol 4-phosphate cytidylyltransferase (EC 2.7.7.60), encoded by BEE12_RS02785.
- ATP + 4--cytidine5-diphospho-2-C-methyl-D-erythritol <-> ADP + H+ + 2-phospho-4--cytidine5-diphospho-2-C-methyl-D-erythritol in the cytosol. ATP:4-(Cytidine 5'-diphospho)-2-C-methyl-D-erythritol 2-phosphotransferase (EC 2.7.1.148), encoded by BEE12_RS15030.
- 2-phospho-4--cytidine5-diphospho-2-C-methyl-D-erythritol <-> CMP + 2-C-methyl-D-erythritol2-4-cyclodiphosphate in the cytosol. 2-Phospho-4-(cytidine 5'-diphospho)-2-C-methyl-D-erythritol CMP-lyase (cyclizing) (EC 4.6.1.12), encoded by BEE12_RS02780.
- NADPH + H+ + 1-Hydroxy-2-methyl-2-butenyl 4-diphosphate -> H2O + NADP + Isopentenyldiphosphate in the cytosol. isopentenyl-diphosphate:NAD(P)+ oxidoreductase (EC 1.17.1.2), encoded by BEE12_RS10140.

Genes: BEE12_RS10140, BEE12_RS09155, BEE12_RS19690, BEE12_RS10715, BEE12_RS12960, BEE12_RS02780, BEE12_RS15030, BEE12_RS02785, BEE12_RS11495, BEE12_RS10720

Subsystem: Terpenoid backbone biosynthesis